1196178.3 (emmamglass/PATHGENN): beta-Alanine metabolism
Organism: Listeria monocytogenes serotype 1/2a str. 98-2035
5 reactions and 7 genes.
The model file names no subsystems; reactions are grouped by the subsystem or pathway that their identifiers have in BiGG, VMH, KEGG or MetaCyc, so a group may be only a fragment of its pathway.
Gene identifiers with a prefix, such as lmn:LM5578_0480, appear to be sequence matches in KEGG and can belong to other species.

reaction | equation | compartment | EC | gene rule | PMID
rxn00346_c: L-Aspartate 1-Carboxy-Lyase (Beta-Alanine-Forming) | L-Aspartate + H+ -> beta-Alanine + CO2 | cytosol | 4.1.1.11, 4.1.1.15 | lmn:LM5578_0480 or lmn:LM5578_2562 or lmn:LM5578_2629 or lmo:lmo1900 | -
rxn35352_c: Pantoate:Beta-Alanine Ligase (Amp-Forming) | Pantoate + ATP + beta-Alanine -> PAN + PPi + AMP + 2 H+ | cytosol | 6.3.2.1 | lmo:lmo1901 | -
rxn23817_c: 3-Oxopropanoate:NAD+ oxidoreductase (decarboxylating, | 3-Oxopropanoate + NAD + CoA <-> NADH + CO2 + Acetyl-CoA | cytosol | 1.2.1.18, 1.2.1.27 | lmn:LM5578_0417 | -
rxn37807_c: 3-Oxopropanoate:NADP+ oxidoreductase (decarboxylating, | NADP + CoA + 3-Oxopropanoate <-> NADPH + CO2 + Acetyl-CoA | cytosol | 1.2.1.18 | lmn:LM5578_0417 | -
rxn32064_c: 3-Hydroxypropionyl-CoA hydro-lyase | 3-Hydroxypropanoyl-CoA <-> H2O + Acrylyl-CoA | cytosol | 4.2.1.116, 4.2.1.17 | dex:HWD60_13890 | -